Citric Acid Cycle in Streptococcus gallolyticus subsp gallolyticus DSM 16831
Subsystem of EMBL GEMs Streptococcus gallolyticus subsp gallolyticus DSM 16831, a genome-scale metabolic model of Streptococcus gallolyticus subsp gallolyticus DSM 16831. It holds 6 reactions and 4 genes.
The model file names no subsystems; reactions are grouped by the subsystem or pathway that their identifiers have in BiGG, VMH, KEGG or MetaCyc, so a group may be only a fragment of its pathway.

- Flavin adenine dinucleotide reduced + Fumarate → Flavin adenine dinucleotide oxidized + Succinate in the cytosol. FRD (EC 1.3.5.1), no gene assigned.
- ATP + Coenzyme A + Succinate ⇌ ADP + Phosphate + Succinyl-CoA in the cytosol. Succinyl-CoA synthetase (ADP-forming) (EC 6.2.1.5), no gene assigned.
- L-Malate + Nicotinamide adenine dinucleotide ⇌ H+ + Nicotinamide adenine dinucleotide - reduced + Oxaloacetate in the cytosol. Malate dehydrogenase (EC 1.1.1.37), encoded by WP_077497012.1.
- Acetyl-CoA + H2O + Oxaloacetate → Citrate + Coenzyme A + H+ in the cytosol. Citrate synthase (EC 2.3.3.3), encoded by WP_074656500.1.
- Citrate ⇌ Isocitrate in the cytosol. Aconitase (EC 4.2.1.3), encoded by WP_013642889.1.
- Isocitrate + Nicotinamide adenine dinucleotide phosphate ⇌ 2-Oxoglutarate + CO2 + Nicotinamide adenine dinucleotide phosphate - reduced in the cytosol. Isocitrate dehydrogenase (NADP) (EC 1.1.1.42), encoded by WP_074656503.1.